Pantoea.dispersa_5_model (LanCong07/maize): Cofactor and Prosthetic Group Metabolism
Organism: Pantoea dispersa
4 reactions.
The model file names no subsystems; reactions are grouped by the subsystem or pathway that their identifiers have in BiGG, VMH, KEGG or MetaCyc, so a group may be only a fragment of its pathway.

1. Dephospho-CoA kinase
   ATP + Dephospho-CoA → ADP + Coenzyme A + H+  (cytosol)

2. ATP:GTP 3'-diphosphotransferase, EC 2.7.6.5
   ATP + GTP → AMP + Guanosine 3'-diphosphate 5'-triphosphate + H+  (cytosol)

3. Riboflavin kinase
   ATP + Riboflavin C17H20N4O6 → ADP + FMN C17H19N4O9P + H+  (cytosol)

4. FMN adenylyltransferase
   ATP + FMN C17H19N4O9P + H+ → Flavin adenine dinucleotide oxidized + Diphosphate  (cytosol)